Cardiolipin Biosynthesis CL(10:0/i-18:0/i-19:0/a-21:0) (PW183855)

Organism: Homo sapiens
Category: Metabolic

Description
Cardiolipin (CL) is an important component of the inner mitochondrial membrane where it constitutes about 20% of the total lipid composition. It is essential for the optimal function of numerous enzymes that are involved in mitochondrial energy metabolism (Wikipedia). Cardiolipin biosynthesis occurs mainly in the mitochondria, but there also exists an alternative synthesis route for CDP-diacylglycerol that takes place in the endoplasmic reticulum. This second route may supplement this pathway. All membrane-localized enzymes are coloured dark green in the image. First, dihydroxyacetone phosphate (or glycerone phosphate) from glycolysis is used by the cytosolic enzyme glycerol-3-phosphate dehydrogenase [NAD(+)] to synthesize sn-glycerol 3-phosphate. Second, the mitochondrial outer membrane enzyme glycerol-3-phosphate acyltransferase esterifies an acyl-group to the sn-1 position of sn-glycerol 3-phosphate to form 1-acyl-sn-glycerol 3-phosphate (lysophosphatidic acid or LPA). Third, the enzyme 1-acyl-sn-glycerol-3-phosphate acyltransferase converts LPA into phosphatidic acid (PA or 1,2-diacyl-sn-glycerol 3-phosphate) by esterifying an acyl-group to the sn-2 position of the glycerol backbone. PA is then transferred to the inner mitochondrial membrane to continue cardiolipin synthesis. Fourth, magnesium-dependent phosphatidate cytidylyltransferase catalyzes the conversion of PA into CDP-diacylglycerol. Fifth, CDP-diacylglycerol--glycerol-3-phosphate 3-phosphatidyltransferase synthesizes phosphatidylglycerophosphate (PGP). Sixth, phosphatidylglycerophosphatase and protein-tyrosine phosphatase dephosphorylates PGP to form phosphatidylglycerol (PG). Last, cardiolipin synthase catalyzes the synthesis of cardiolipin by transferring a phosphatidyl group from a second CDP-diacylglycerol to PG. It requires a divalent metal cation cofactor.

Reactions among these elements
1. Dihydroxyacetone phosphate + NADH => Glycerol 3-phosphate + NAD; catalysed by Glycerol-3-phosphate dehydrogenase [NAD(+)], cytoplasmic (GPD1)
2. Decanoyl-CoA + Glycerol 3-phosphate => Coenzyme A + LysoPA(10:0/0:0); catalysed by Glycerol-3-phosphate acyltransferase (GPAM), glycerol-3-phosphate acyltransferase
3. LysoPA(10:0/0:0) + Isooctadecanoyl-CoA => Coenzyme A + PA(10:0/i-18:0); catalysed by 1-Acyl-sn-glycerol-3-phosphate acyltransferase epsilon

Proteins
Glycerol-3-phosphate dehydrogenase [NAD(+)], cytoplasmic (GPD1, P21695); 1-Acyl-sn-glycerol-3-phosphate acyltransferase epsilon (AGPAT5, Q9NUQ2); Phosphatidate cytidylyltransferase 2 (CDS2, O95674); CDP-diacylglycerol--glycerol-3-phosphate 3-phosphatidyltransferase, mitochondrial (PGS1, Q32NB8); Phosphatidylglycerophosphatase and protein-tyrosine phosphatase 1 (PTPMT1, Q8WUK0); Cardiolipin synthase (CRLS1, Q9UJA2); Glycerol-3-phosphate acyltransferase

Genes in the diagram
GPAM

Metabolites
CDP-DG(i-19:0/a-21:0); Coenzyme A; Cytidine monophosphate; Cytidine triphosphate; Decanoyl-CoA; Dihydroxyacetone phosphate; Glycerol 3-phosphate; Hydrogen Ion; Isooctadecanoyl-CoA; LysoPA(10:0/0:0); NAD; NADH; PA(10:0/i-18:0); PG(16:0/16:0); Phosphate; Pyrophosphate; Water

References
PMID 16678169, PMID 21173190, PMID 22409430, PMID 18238778